Phenylalanine, tyrosine and tryptophan biosynthesis in Saccharomyces cerevisiae S288C
Subsystem of Model Exported from COBRA Toolbox (hongzhonglu/yeast_GEM_multi_omics_analysis), a genome-scale metabolic model of Saccharomyces cerevisiae S288C. It holds 21 reactions and 14 genes.

reaction | equation | compartment | EC | gene rule | PMID
r_0020: 2-deoxy-D-arabino-heptulosonate 7-phosphate synthetase | D-erythrose 4-phosphate + H2O + phosphoenolpyruvate → 7-phospho-2-dehydro-3-deoxy-D-arabino-heptonic acid + phosphate | cytoplasm | - | ARO3 [YDR035W] or ARO4 [YBR249C] | -
r_0042: 3-deoxy-D-arabino-heptulosonate 7-phosphate synthetase | D-erythrose 4-phosphate + H2O + phosphoenolpyruvate → 7-phospho-2-dehydro-3-deoxy-D-arabino-heptonic acid + phosphate | cytoplasm | - | ARO4 [YBR249C] or ARO3 [YDR035W] | -
r_0040: 3-dehydroquinate synthase | 7-phospho-2-dehydro-3-deoxy-D-arabino-heptonic acid → 3-dehydroquinate + phosphate | cytoplasm | - | ARO1 [YDR127W] | -
r_0039: 3-dehydroquinate dehydratase | 3-dehydroquinate → 3-dehydroshikimate + H2O | cytoplasm | - | ARO1 [YDR127W] | -
r_0996: shikimate dehydrogenase | 3-dehydroshikimate + H+ + NADPH → NADP(+) + shikimate | cytoplasm | - | ARO1 [YDR127W] | -
r_0939: prephenate dehydrogenase (NADP) | NADP(+) + prephenate → 3-(4-hydroxyphenyl)pyruvate + CO2 + NADPH | cytoplasm | - | TYR1 [YBR166C] | -
r_2119: tyrosine transaminase | 3-(4-hydroxyphenyl)pyruvate + L-alanine ⇌ L-tyrosine + pyruvate | cytoplasm | - | ARO9 [YHR137W] | -
r_2117: phenylalanine transaminase | L-phenylalanine + pyruvate ⇌ keto-phenylpyruvate + L-alanine | cytoplasm | - | ARO9 [YHR137W] | -
r_0851: phenylalanine transaminase | 2-oxoglutarate + L-phenylalanine ⇌ keto-phenylpyruvate + L-glutamate | cytoplasm | - | ARO8 [YGL202W] | -
r_2118: tryptophan transaminase | keto-phenylpyruvate + L-tryptophan → indole-3-pyruvate + L-phenylalanine | cytoplasm | - | ARO9 [YHR137W] | -
r_0997: shikimate kinase | ATP + shikimate → 3-phosphoshikimic acid + ADP + H+ | cytoplasm | - | ARO1 [YDR127W] | -
r_0065: 3-phosphoshikimate 1-carboxyvinyltransferase | 3-phosphoshikimic acid + phosphoenolpyruvate → 5-O-(1-carboxyvinyl)-3-phosphoshikimic acid + phosphate | cytoplasm | - | ARO1 [YDR127W] | -
r_0279: chorismate synthase | 5-O-(1-carboxyvinyl)-3-phosphoshikimic acid → chorismate + phosphate | cytoplasm | - | ARO2 [YGL148W] | -
r_0203: anthranilate synthase | chorismate + L-glutamine → anthranilate + H+ + L-glutamate + pyruvate | cytoplasm | - | TRP2 [YER090W] and TRP3 [YKL211C] | -
r_0202: anthranilate phosphoribosyltransferase | anthranilate + PRPP → diphosphate + N-(5-phospho-beta-D-ribosyl)anthranilate | cytoplasm | - | TRP4 [YDR354W] | -
r_0913: phosphoribosylanthranilate isomerase | N-(5-phospho-beta-D-ribosyl)anthranilate → 1-(2-carboxyphenylamino)-1-deoxy-D-ribulose 5-phosphate | cytoplasm | - | TRP1 [YDR007W] | -
r_0566: indole-3-glycerol-phosphate synthase | 1-(2-carboxyphenylamino)-1-deoxy-D-ribulose 5-phosphate + H+ → 1-C-(indol-3-yl)glycerol 3-phosphate + CO2 + H2O | cytoplasm | - | TRP3 [YKL211C] | -
r_1055: tryptophan synthase (indoleglycerol phosphate) | 1-C-(indol-3-yl)glycerol 3-phosphate + L-serine → glyceraldehyde 3-phosphate + H2O + L-tryptophan | cytoplasm | - | TRP5 [YGL026C] | -
r_1056: tryptophan transaminase | 2-oxoglutarate + L-tryptophan → indole-3-pyruvate + L-glutamate | cytoplasm | - | ARO8 [YGL202W] | -
r_0278: chorismate mutase | chorismate → prephenate | cytoplasm | - | ARO7 [YPR060C] | -
r_0938: prephenate dehydratase | H+ + prephenate → CO2 + H2O + keto-phenylpyruvate | cytoplasm | - | PHA2 [YNL316C] | -